Supplementary File S3 iTery101_v2 Genome Scale Reconstruction (boylelab/Joseph-Gardner-Dissertation): 2-Oxocarboxylic acid metabolism or Amino acid metabolism or Biosynthesis of amino acids or Biosynthesis of antibiotics or Biosynthesis of secondary metabolites or Leucine and isoleucine metabolism or Metabolism of cofactors and vitamins or Pantothenate and CoA metabolism or Valine
Organism: an organism or community that the file does not name
3 reactions and 1 gene.

1. 2-Acetolactate methylmutase (VAL_KARISalctt), EC 5.4.99.3, 1.1.1.86
   H+ + ALCTT + NADPH <=> 2-Oxo-3-hydroxyisovalerate + NADP+  (cytosol)
   Genes: Tery_4335

2. (R)-2,3-Dihydroxy-3-methylbutanoate:NADP+ oxidoreductase (VAL_KARISO), EC 1.1.1.86
   H+ + NADPH + 2-Oxo-3-hydroxyisovalerate => 2_3-Dihydroxy-isovalerate + NADP+  (cytosol)
   Genes: Tery_4335

3. (R)-2,3-Dihydroxy-3-methylpentanoate:NADP+ oxidoreductase (VAL_KARISO2), EC 1.1.1.86
   H+ + 2-Aceto-2-hydroxybutanoate + NADPH <=> 2_3-Dihydroxy-3-methylvalerate + NADP+  (cytosol)
   Genes: Tery_4335